De Novo Triacylglycerol Biosynthesis TG(21:0/i-24:0/20:0) (PW162847)

Organism: Bos taurus
Category: Metabolic
Propagated by homology from PW036893

Summary:
A triglyceride (TG, triacylglycerol, TAG, or triacylglyceride) is an ester derived from glycerol and three fatty acids. Triglycerides are the main constituents of body fat in humans and other animals, as well as vegetable fat. They are also present in the blood to enable the bidirectional transference of adipose fat and blood glucose from the liver, and are a major component of human skin oils. (Wikipedia) De novo biosynthesis of triglycerides is also known as the phosphatidic acid pathway, and it is mainly associated with the liver and adipose tissue. All membrane-localized enzymes are coloured dark green in the image. First, dihydroxyacetone phosphate (or glycerone phosphate) from glycolysis is used by the cytosolic enzyme glycerol-3-phosphate dehydrogenase [NAD(+)] to synthesize sn-glycerol 3-phosphate. Second, the mitochondrial outer membrane enzyme glycerol-3-phosphate acyltransferase esterifies an acyl-group to the sn-1 position of sn-glycerol 3-phosphate to form 1-acyl-sn-glycerol 3-phosphate (lysophosphatidic acid or LPA). The next three steps are localized to the endoplasmic reticulum membrane. The enzyme 1-acyl-sn-glycerol-3-phosphate acyltransferase converts LPA into phosphatidic acid (1,2-diacyl-sn-glycerol 3-phosphate) by esterifying an acyl-group to the sn-2 position of the glycerol backbone. Next, magnesium-dependent phosphatidate phosphatase catalyzes the conversion of phosphatidic acid into diacylglycerol. Last, the enzyme diacylglycerol O-acyltransferase synthesizes triacylglycerol from diacylglycerol and a fatty acyl-CoA.

Proteins:
Glycerol-3-phosphate dehydrogenase [NAD(+)], cytoplasmic (GPD1, Q5EA88)

Metabolites:
Coenzyme A; DG(21:0/i-24:0/0:0); Dihydroxyacetone phosphate; Eicosanoyl-CoA; Glycerol 3-phosphate; Heneicosanoyl-CoA; Hydrogen Ion; Isotetracosanoyl-CoA; LysoPA(21:0/0:0); NAD; NADH; PA(21:0/i-24:0); Phosphate; TG(21:0/i-24:0/20:0); Water

Reactions among these elements:
1. Dihydroxyacetone phosphate + NADH => Glycerol 3-phosphate + NAD; catalysed by Glycerol-3-phosphate dehydrogenase [NAD(+)], cytoplasmic (GPD1)
2. Heneicosanoyl-CoA + Glycerol 3-phosphate => Coenzyme A + LysoPA(21:0/0:0); catalysed by Glycerol-3-phosphate acyltransferase (GNPAT)
3. LysoPA(21:0/0:0) + Isotetracosanoyl-CoA => Coenzyme A + PA(21:0/i-24:0); catalysed by 1-Acyl-sn-glycerol-3-phosphate acyltransferase (AGPAT1)
4. PA(21:0/i-24:0) + Water => DG(21:0/i-24:0/0:0) + Phosphate; catalysed by Phosphatidate phosphatase
5. DG(21:0/i-24:0/0:0) + Eicosanoyl-CoA => TG(21:0/i-24:0/20:0) + Coenzyme A; catalysed by Diacylglycerol O-acyltransferase